One subsystem of Generated by homology with MetaCyc database (JunGeng/Microbiota-D3), a genome-scale metabolic model of Streptococcus thermophilus JIM 8232: 4 reactions and 4 genes.

reaction | equation | compartment | EC | gene rule | PMID
IMP dehydrogenase;inosine-5'-monophosphate dehydrogenase;inosine 5'-monophosphate dehydrogenase | IMP + NAD+ + H2O <-> NADH + H+ + XMP | system | 1.1.1.205 | WP_011227627.1 | -
GMP synthase;xanthosine-5'-phosphate:L-glutamine amido-ligase (AMP-forming) | ATP + L-glutamine + H2O + XMP -> AMP + L-glutamate + GMP + diphosphate + 2 H+ | system | 6.3.5.2 | WP_014621519.1 | -
GMP kinase;guanylate kinase | ATP + GMP <-> ADP + GDP | system | 2.7.4.8 | WP_014608537.1 | -
GDP kinase | ATP + GDP -> ADP + GTP | system | 2.7.4.6 | WP_011225895.1 | -

Genes: WP_011227627.1, WP_014608537.1, WP_014621519.1, WP_011225895.1

Subsystem: guanosine ribonucleotides de novo biosynthesis